AGORA2 Escherichia fergusonii ECD227: Reactions with no subsystem
Organism: Escherichia fergusonii ECD227
32 reactions and 10 genes.

1. ATP synthase (four protons for one ATP), periplasmatic
   ADP [cytosol] + 4 H+ [periplasm] + phosphate [cytosol] => ATP [cytosol] + H2O [cytosol] + 3 H+ [cytosol]

2. cytochrome oxidase bd (ubiquinol-8: 2 protons), periplasmatic
   2 H+ [cytosol] + 0.5 O2 [cytosol] + Ubiquinol-8 [cytosol] => H2O [cytosol] + 2 H+ [periplasm] + Ubiquinone-8 [cytosol]

3. formate dehydrogenase (quinone-8: 2 protons), periplasmatic
   Formate [cytosol] + 3 H+ [cytosol] + Ubiquinone-8 [cytosol] => CO2 [cytosol] + 2 H+ [periplasm] + Ubiquinol-8 [cytosol]

4. FMNH2-dependent monooxygenase, EC 1.14.14.5
   Reduced FMN + Isethionic acid + O2 => FMN + glycolaldehyde + H2O + H+ + Sulfite  (cytosol)
   Genes: ECD227_RS15985

5. FMNH2-dependent monooxygenase (methanesulfonate), EC 1.14.14.34, 1.14.14.5, 1.14.14.
   Reduced FMN + methanesulfonate + O2 => formaldehyde + FMN + H2O + H+ + Sulfite  (cytosol)
   Genes: ECD227_RS15985

6. FMNH2-dependent monooxygenase (ethanesulfonate)
   ethanesulfonate + Reduced FMN + O2 => Acetaldehyde + FMN + H2O + H+ + Sulfite  (cytosol)
   Genes: ECD227_RS15985

7. FMNH2-dependent monooxygenase (butanesulfonate), EC 1.14.14.5
   butanesulfonate + Reduced FMN + O2 => Butanal + FMN + H2O + H+ + Sulfite  (cytosol)
   Genes: ECD227_RS15985

8. FMN-dependent monooxygenase (hexanesulfonate)
   Reduced FMN + hexanesulfonate + O2 => FMN + H2O + H+ + hexanal + Sulfite  (cytosol)
   Genes: ECD227_RS15985

9. FMNH2-dependent monooxygenase (sulfoacetate)
   Reduced FMN + O2 + sulfoacetate => FMN + glyoxylate + H2O + H+ + Sulfite  (cytosol)
   Genes: ECD227_RS15985

10. frdo, EC 1.18.1.2
   Reduced ferredoxin + NADP+ => Oxidized ferredoxin + H+ + NADPH  (cytosol)
   Genes: ECD227_RS03970

11. hydrogenase (ubiquinone-8: 2 protons), periplasmatic
   Hydrogen [cytosol] + 2 H+ [cytosol] + Ubiquinone-8 [cytosol] => 2 H+ [periplasm] + Ubiquinol-8 [cytosol]

12. NADH dehydrogenase (ubiquinone-8 ), EC 1.6.5.3
   H+ + NADH + Ubiquinone-8 => NAD+ + Ubiquinol-8  (cytosol)
   Genes: ECD227_RS12525

13. NADH dehydrogenase (ubiquinone-8 & 3.5 protons), periplasmatic
   4.5 H+ [cytosol] + NADH [cytosol] + Ubiquinone-8 [cytosol] => 3.5 H+ [periplasm] + NAD+ [cytosol] + Ubiquinol-8 [cytosol]

14. Nitrate reductase (Ubiquinol-8), periplasmatic
   2 H+ [cytosol] + Nitrate [cytosol] + Ubiquinol-8 [cytosol] => H2O [cytosol] + 2 H+ [periplasm] + Nitrite [cytosol] + Ubiquinone-8 [cytosol]

15. Respiratory nitrate reductase, periplasmic (Ubiquinol), periplasmatic
   Nitrate [periplasm] + Ubiquinol-8 [cytosol] => H2O [periplasm] + Nitrite [periplasm] + Ubiquinone-8 [cytosol]

16. Cytochrome oxidase, proton pump (Menaquinol), periplasmatic
   4 H+ [cytosol] + Menaquinol 8 [cytosol] + 0.5 O2 [cytosol] => H2O [cytosol] + 4 H+ [periplasm] + Menaquinone 8 [cytosol]

17. Hydrogenase (menaquinone8: 2 protons), periplasmatic
   Hydrogen [cytosol] + 2 H+ [cytosol] + Menaquinone 8 [cytosol] => 2 H+ [periplasm] + Menaquinol 8 [cytosol]

18. cytochrome oxidase bd (menaquinol-8: 2 protons), periplasmatic
   2 H+ [cytosol] + Menaquinol 8 [cytosol] + 0.5 O2 [cytosol] => H2O [cytosol] + 2 H+ [periplasm] + Menaquinone 8 [cytosol]

19. NADH dehydrogenase (menaquinone-8 & 0 protons), EC 1.6.5.3
   H+ + Menaquinone 8 + NADH => Menaquinol 8 + NAD+  (cytosol)
   Genes: ECD227_RS12525

20. Dimethyl sulfoxide reductase (Menaquinol 8), EC 1.8.5.3
   Dimethyl sulfoxide + Menaquinol 8 => Dimethyl sulfide + H2O + Menaquinone 8  (cytosol)
   Genes: ECD227_RS02355 and ECD227_RS02360 and ECD227_RS02350

21. bio1
   0.0079397 10-Formyltetrahydrofolate + 0.0079397 2-Demethylmenaquinone 8 + 0.0079397 5-Methyltetrahydrofolate + 0.0079397 acyl carrier protein + 0.0018061 Peptidoglycan polymer (n subunits) + 0.0079397 Adenosylcobalamin + 0.26756 L-alanine + 0.0079397 S-Adenosyl-L-methionine + 0.1934 L-arginine + 0.14833 L-asparagine + 0.14833 L-aspartate + 41.2914 ATP + 0.0079397 calcium(2+) + 0.0079397 Chloride + 0.0085871 cardiolipin (tetraoctadecanoyl, n-C18:0) + 0.0085871 cardiolipin (14-methyl-hexadecanoyl, anteiso-C17) + 0.0085871 cardiolipin (15-methyl-hexadecanoyl, iso-C17) + 0.0079397 CoA + 0.0079397 Co2+ + 0.025039 core oligosaccharide lipid A + 0.026124 CTP + 0.0079397 Cu2+ + 0.056954 L-cysteine + 0.013437 dATP + 0.013437 dCTP + 0.013437 dGTP + DNA replication + 0.02504 dTDP-L-rhamnose + 0.013437 dTTP + 0.0079397 FAD + 0.0079397 Fe2+ + 0.0079397 Fe3+ + 0.261 L-glutamine + 0.261 L-glutamate + 0.40933 Glycine + 0.0079397 Reduced glutathione + 0.042403 GTP + 41.257 H+ + 0.081948 L-histidine + 0.27043 L-isoleucine + 0.0079397 potassium + 0.02504 KDO(2)-lipid IV(A) with laurate + 0.34746 L-leucine + 0.3237 L-lysine + 0.1135 L-methionine + 0.0079397 magnesium + 0.0079397 Mn2+ + 0.0079397 Menaquinone 8 + 0.0079397 NAD+ + 0.0079397 NADP+ + 0.0085871 phosphatidylethanolamine (dioctadecanoyl, n-C18:0) + 0.0085871 Phosphatidylethanolamine (14-methyl-hexadecanoyl, anteiso-C17) + 0.0085871 Phosphatidylethanolamine (15-methyl-hexadecanoyl, iso-C17) + 0.0085871 Phosphatidylglycerol (dioctadecanoyl, n-C18:0) + 0.0085871 Phosphatidylglycerol (14-methyl-hexadecanoyl, anteiso-C17) + 0.0085871 Phosphatidylglycerol (15-methyl-hexadecanoyl, iso-C17) + 0.17619 L-phenylalanine + 0.0079397 Protoheme + 0.16103 L-proline + Protein biosynthesis + 0.0079397 Putrescine + 0.0079397 Pyridoxal 5-phosphate + 0.0079397 Ubiquinone-8 + 0.0079397 Riboflavin + RNA transcription + 0.21675 L-serine + 0.0079397 Siroheme + 0.0079397 sulfate + 0.0079397 Spermidine + 0.0079397 5,6,7,8-Tetrahydrofolate + 0.0079397 Thiamine diphosphate + 0.18684 L-threonine + 0.054496 L-tryptophan + 0.11104 L-tyrosine + 0.0018061 Undecaprenyl diphosphate + 0.028225 UTP + 0.30772 L-valine + 0.0079397 Zinc => 0.0072242 Peptidoglycan polymer (n-1 subunits) + 41.257 ADP + 0.0079397 apoprotein + Produced biomass + 0.0079397 Cobinamide + 0.0079397 5,6-Dimethylbenzimidazole + 45.354 H2O + 41.2491 phosphate + 0.18489 Diphosphate  (cytosol)

22. Dimethyl sulfoxide reductase (Menaquinol), periplasmatic
   Dimethyl sulfoxide [periplasm] + Menaquinol 8 [cytosol] => Dimethyl sulfide [periplasm] + H2O [periplasm] + Menaquinone 8 [cytosol]

23. Nitrate reductase (Menaquinol-8), periplasmatic
   2 H+ [cytosol] + Menaquinol 8 [cytosol] + Nitrate [cytosol] => H2O [cytosol] + 2 H+ [periplasm] + Menaquinone 8 [cytosol] + Nitrite [cytosol]

24. Respiratory nitrate reductase, periplasmic (Menaquinol), periplasmatic
   Menaquinol 8 [cytosol] + Nitrate [periplasm] => H2O [periplasm] + Menaquinone 8 [cytosol] + Nitrite [periplasm]

25. Trimethylamine N-oxide reductase (menaquinol 8), EC 1.6.6.9
   H+ + Menaquinol 8 + Trimethylamine N-oxide => H2O + Menaquinone 8 + trimethylamine  (cytosol)
   Genes: ECD227_RS02360 and ECD227_RS02350 and ECD227_RS02355

26. Trimethylamine N-oxide reductase menaquinol 8 (extracellular) irreversible, periplasmatic
   H+ [periplasm] + Menaquinol 8 [cytosol] + Trimethylamine N-oxide [periplasm] => H2O [periplasm] + Menaquinone 8 [cytosol] + trimethylamine [periplasm]

27. Trimethylamine N-oxide reductase demethylmenaquinol 8 (extracellular), periplasmatic
   2-Demethylmenaquinol 8 [cytosol] + H+ [periplasm] + Trimethylamine N-oxide [periplasm] <=> 2-Demethylmenaquinone 8 [cytosol] + H2O [periplasm] + trimethylamine [periplasm]

28. Hydrogenase (Demethylmenaquinone-8: 2 protons), EC 1.12.99.6
   2-Demethylmenaquinone 8 + Hydrogen => 2-Demethylmenaquinol 8  (cytosol)
   Genes: (ECD227_RS15840 or ECD227_RS07805) and (ECD227_RS07820 or ECD227_RS15835)

29. Dimethyl sulfoxide reductase (Demethylmenaquinol 8), EC 1.8.5.3
   2-Demethylmenaquinol 8 + Dimethyl sulfoxide => 2-Demethylmenaquinone 8 + Dimethyl sulfide + H2O  (cytosol)
   Genes: ECD227_RS02355 and ECD227_RS02360 and ECD227_RS02350

30. NADH dehydrogenase (demethylmenaquinone-8 & 0 protons), EC 1.6.5.3
   2-Demethylmenaquinone 8 + H+ + NADH => 2-Demethylmenaquinol 8 + NAD+  (cytosol)
   Genes: ECD227_RS12525

31. Dimethyl sulfoxide reductase (2-demethylmenaquinone), periplasmatic
   2-Demethylmenaquinol 8 [cytosol] + Dimethyl sulfoxide [periplasm] => 2-Demethylmenaquinone 8 [cytosol] + Dimethyl sulfide [periplasm] + H2O [periplasm]

32. Trimethylamine N-oxide reductase (demethylmenaquinol 8), EC 1.6.6.9
   2-Demethylmenaquinol 8 + H+ + Trimethylamine N-oxide => 2-Demethylmenaquinone 8 + H2O + trimethylamine  (cytosol)
   Genes: ECD227_RS02350 and ECD227_RS02360 and ECD227_RS02355

Genes: ECD227_RS02355, ECD227_RS02360, ECD227_RS02350, ECD227_RS15985, ECD227_RS03970, ECD227_RS15840, ECD227_RS07805, ECD227_RS07820, ECD227_RS15835, ECD227_RS12525